Pathway: Biosynthesis of secondary metabolites - Hoskinsella hominis (part 2 of 2)
KEGG pathway ehn01110
Organism: Hoskinsella hominis (Prokaryotes > Bacteria > other Bacillota > Hoskinsella)
Projected from a reference pathway through KEGG orthologs, so not all of it need apply to this organism.

Further reactions:
* Acetyl-CoA <=> Malonyl-CoA. ATP + Acetyl-CoA + HCO3- <=> ADP + Orthophosphate + Malonyl-CoA (R00742, EC 6.4.1.2). Catalysed by acetyl-CoA carboxylase, biotin carboxylase subunit: accC (H9Q80_13105); acetyl-CoA carboxylase carboxyl transferase subunit alpha: H9Q80_13115; acetyl-CoA carboxylase carboxyl transferase subunit beta: H9Q80_13110; acetyl-CoA carboxylase biotin carboxyl carrier protein: H9Q80_13100.
* Acetaldehyde <=> Acetate. Acetaldehyde + NAD+ + H2O <=> Acetate + NADH + H+ (R00710, EC 1.2.1.3). Catalysed by aldehyde dehydrogenase (NAD+): H9Q80_13880.
* Malonyl-CoA <=> Dodecanoyl-[acyl-carrier protein]. Malonyl-CoA + Acetyl-CoA <=> Dodecanoyl-[acyl-carrier protein] (R11671). Catalysed by 3-oxoacyl-[acyl-carrier protein] reductase: fabG (H9Q80_13140); [acyl-carrier-protein] S-malonyltransferase: fabD.
* Pyruvate <=> Phosphoenolpyruvate. ATP + Pyruvate <=> ADP + Phosphoenolpyruvate (R00200, EC 2.7.1.40). Catalysed by pyruvate kinase: pyk (H9Q80_15115).
* Dimethylallyl diphosphate <=> tRNA containing 6-isopentenyladenosine. Dimethylallyl diphosphate + tRNA adenine <=> Diphosphate + tRNA containing 6-isopentenyladenosine (R01122, EC 2.5.1.75). Catalysed by tRNA dimethylallyltransferase: miaA (H9Q80_06030).
* Dimethylallyl diphosphate <=> 1-Hydroxy-2-methyl-2-butenyl 4-diphosphate. Dimethylallyl diphosphate + 2 Oxidized ferredoxin + H2O <=> 1-Hydroxy-2-methyl-2-butenyl 4-diphosphate + 2 Reduced ferredoxin + 2 H+ (R08210, EC 1.17.7.4). Catalysed by 4-hydroxy-3-methylbut-2-en-1-yl diphosphate reductase: ispH.
* L-Glutamate <=> 2-Oxoglutarate. 2 L-Glutamate + NADP+ <=> L-Glutamine + 2-Oxoglutarate + NADPH + H+ (R00114, EC 1.4.1.13). Catalysed by glutamate synthase (NADPH) small chain: gltA (H9Q80_17625).
* L-Glutamate <=> L-Glutamyl 5-phosphate. ATP + L-Glutamate <=> ADP + L-Glutamyl 5-phosphate (R00239, EC 2.7.2.11). Catalysed by glutamate 5-kinase: proB (H9Q80_13790).
* L-Glutamate <=> N-Acetyl-L-glutamate. Acetyl-CoA + L-Glutamate <=> CoA + N-Acetyl-L-glutamate (R00259, EC 2.3.1.1). Catalysed by glutamate N-acetyltransferase / amino-acid N-acetyltransferase: argJ (H9Q80_17880).
* N-Acetyl-L-glutamate <=> N-Acetyl-L-glutamate 5-phosphate. ATP + N-Acetyl-L-glutamate <=> ADP + N-Acetyl-L-glutamate 5-phosphate (R02649, EC 2.7.2.8). Catalysed by acetylglutamate kinase: argB (H9Q80_17875).
* 3-Phospho-D-glycerate <=> 3-Phospho-D-glyceroyl phosphate. ATP + 3-Phospho-D-glycerate <=> ADP + 3-Phospho-D-glyceroyl phosphate (R01512, EC 2.7.2.3). Catalysed by phosphoglycerate kinase: H9Q80_01175.
* 3-Phospho-D-glycerate <=> 3-Phosphonooxypyruvate. 3-Phospho-D-glycerate + NAD+ <=> 3-Phosphonooxypyruvate + NADH + H+ (R01513, EC 1.1.1.95). Catalysed by D-3-phosphoglycerate dehydrogenase / 2-oxoglutarate reductase: H9Q80_03595, H9Q80_11330.
* L-Serine <=> Pyruvate. L-Serine <=> Pyruvate + Ammonia (R00220, EC 4.3.1.17, 4.3.1.19). Catalysed by L-serine dehydratase: H9Q80_16490; threonine dehydratase: H9Q80_15365.
* O-Phospho-L-serine <=> 3-Phosphonooxypyruvate. O-Phospho-L-serine + 2-Oxoglutarate <=> 3-Phosphonooxypyruvate + L-Glutamate (R04173, EC 2.6.1.52). Catalysed by phosphoserine aminotransferase: serC (H9Q80_03590), serC (H9Q80_11325).
* L-Cystathionine <=> L-Homocysteine. L-Cystathionine + H2O <=> L-Homocysteine + Ammonia + Pyruvate (R01286, EC 4.4.1.13). Catalysed by cysteine-S-conjugate beta-lyase: H9Q80_09445.
* L-Homocysteine <=> L-Methionine. 5-Methyltetrahydrofolate + L-Homocysteine <=> Tetrahydrofolate + L-Methionine (R00946, EC 2.1.1.13). Catalysed by 5-methyltetrahydrofolate--homocysteine methyltransferase: H9Q80_12745.
* 2-(2'-Methylthio)ethylmalic acid <=> 3-(2'-Methylthio)ethylmalic acid (R08620, EC 4.2.1.170). Catalysed by 3-isopropylmalate/(R)-2-methylmalate dehydratase large subunit: leuC.
* 2-Oxo-5-methylthiopentanoic acid <=> Homomethionine. 2-Oxo-5-methylthiopentanoic acid + L-Amino acid <=> Homomethionine + 2-Oxo acid (R08622, EC 2.6.1.-). Catalysed by branched-chain amino acid aminotransferase: H9Q80_14735.
* D-Glycerate <=> 2-Phospho-D-glycerate. D-Glycerate + ATP <=> 2-Phospho-D-glycerate + ADP (R08572, EC 2.7.1.165). Catalysed by glycerate 2-kinase: H9Q80_11650.
* 2-Phospho-D-glycerate <=> Phosphoenolpyruvate. 2-Phospho-D-glycerate <=> Phosphoenolpyruvate + H2O (R00658, EC 4.2.1.11). Catalysed by enolase 1/2/3: eno (H9Q80_19315).
* 2-Phospho-D-glycerate <=> 3-Phospho-D-glycerate (R01518, EC 5.4.2.12). Catalysed by 2,3-bisphosphoglycerate-independent phosphoglycerate mutase: H9Q80_06925.
* Ammonia <=> L-Glutamine. L-Glutamine + H2O <=> L-Glutamate + Ammonia (R00256, EC 6.3.5.5). Catalysed by carbamoyl-phosphate synthase large subunit: carB; carbamoyl-phosphate synthase small subunit: H9Q80_15260, carA.
* L-Proline <=> (S)-1-Pyrroline-5-carboxylate. L-Proline + NAD+ <=> (S)-1-Pyrroline-5-carboxylate + NADH + H+ (R01248, EC 1.5.1.2). Catalysed by pyrroline-5-carboxylate reductase: proC (H9Q80_00940).
* L-Proline <=> (S)-1-Pyrroline-5-carboxylate. L-Proline + NADP+ <=> (S)-1-Pyrroline-5-carboxylate + NADPH + H+ (R01251, EC 1.5.1.2). Catalysed by pyrroline-5-carboxylate reductase: proC.
* ATP + Glycerol <=> ADP + sn-Glycerol 3-phosphate (R00847, EC 2.7.1.30). Catalysed by glycerol kinase: H9Q80_11170, glpK (H9Q80_15445).
* Links D-Glyceraldehyde and D-Glycerate. D-Glyceraldehyde + NAD+ + H2O <=> D-Glycerate + NADH + H+ (R01752, EC 1.2.1.3). Catalysed by aldehyde dehydrogenase (NAD+): H9Q80_13880.
* Links Triacylglycerol and 1,2-Diacyl-sn-glycerol. Triacylglycerol + H2O <=> 1,2-Diacyl-sn-glycerol + Fatty acid (R02250, EC 3.1.1.3). Catalysed by triacylglycerol lipase: H9Q80_19370.
* L-Glutamate 5-semialdehyde <=> L-Glutamyl 5-phosphate. L-Glutamate 5-semialdehyde + Orthophosphate + NADP+ <=> L-Glutamyl 5-phosphate + NADPH + H+ (R03313, EC 1.2.1.41). Catalysed by glutamate-5-semialdehyde dehydrogenase: H9Q80_13785.
* N-Acetyl-L-glutamate 5-semialdehyde <=> N-Acetyl-L-glutamate 5-phosphate. N-Acetyl-L-glutamate 5-semialdehyde + Orthophosphate + NADP+ <=> N-Acetyl-L-glutamate 5-phosphate + NADPH + H+ (R03443, EC 1.2.1.38). Catalysed by N-acetyl-gamma-glutamyl-phosphate reductase: H9Q80_17885.
* sn-Glycerol 3-phosphate <=> Glycerone phosphate. sn-Glycerol 3-phosphate + NAD+ <=> Glycerone phosphate + NADH + H+ (R00842, EC 1.1.1.94). Catalysed by glycerol-3-phosphate dehydrogenase (NAD(P)+): H9Q80_17380.
* sn-Glycerol 3-phosphate <=> Glycerone phosphate. sn-Glycerol 3-phosphate + NADP+ <=> Glycerone phosphate + NADPH + H+ (R00844, EC 1.1.1.94). Catalysed by glycerol-3-phosphate dehydrogenase (NAD(P)+): H9Q80_17380.
* sn-Glycerol 3-phosphate <=> Glycerone phosphate. sn-Glycerol 3-phosphate + FAD <=> Glycerone phosphate + FADH2 (R00848, EC 1.1.5.3). Catalysed by glycerol-3-phosphate dehydrogenase: H9Q80_07805, H9Q80_14025.
* sn-Glycerol 3-phosphate <=> 1-Acyl-sn-glycerol 3-phosphate. Acyl phosphate + sn-Glycerol 3-phosphate <=> 1-Acyl-sn-glycerol 3-phosphate + Orthophosphate (R12241, EC 2.3.1.275). Catalysed by acyl phosphate:glycerol-3-phosphate acyltransferase: plsY (H9Q80_16960).
* D-Ribulose 5-phosphate <=> D-Xylulose 5-phosphate (R01529, EC 5.1.3.1). Catalysed by ribulose-phosphate 3-epimerase: rpe (H9Q80_12145).
* D-Fructose 6-phosphate <=> D-Fructose 1,6-bisphosphate. ATP + D-Fructose 6-phosphate <=> ADP + D-Fructose 1,6-bisphosphate (R00756, EC 2.7.1.11). Catalysed by 6-phosphofructokinase 1: pfkA (H9Q80_15110).
* D-Fructose 1,6-bisphosphate <=> Glycerone phosphate + D-Glyceraldehyde 3-phosphate (R01068, EC 4.1.2.13). Catalysed by fructose-bisphosphate aldolase, class I: H9Q80_08510; fructose-bisphosphate aldolase, class II: fba (H9Q80_02775), H9Q80_04850.
* D-Glyceraldehyde 3-phosphate <=> Glycerone phosphate (R01015, EC 5.3.1.1). Catalysed by triosephosphate isomerase (TIM): H9Q80_01170.
* D-Glyceraldehyde 3-phosphate <=> 3-Phospho-D-glyceroyl phosphate. D-Glyceraldehyde 3-phosphate + Orthophosphate + NAD+ <=> 3-Phospho-D-glyceroyl phosphate + NADH + H+ (R01061, EC 1.2.1.12). Catalysed by glyceraldehyde 3-phosphate dehydrogenase (phosphorylating): gap (H9Q80_19365).
* D-Glyceraldehyde 3-phosphate + D-Fructose 6-phosphate <=> D-Erythrose 4-phosphate + D-Xylulose 5-phosphate. D-Fructose 6-phosphate + D-Glyceraldehyde 3-phosphate <=> D-Erythrose 4-phosphate + D-Xylulose 5-phosphate (R01067, EC 2.2.1.1). Catalysed by transketolase: H9Q80_03420, H9Q80_03425, H9Q80_05035, H9Q80_05040, H9Q80_07820, H9Q80_07825, H9Q80_10370, H9Q80_10375, H9Q80_11160, H9Q80_11165, H9Q80_11545, H9Q80_11550.
* D-Glyceraldehyde 3-phosphate + Sedoheptulose 7-phosphate <=> D-Xylulose 5-phosphate + D-Ribose 5-phosphate. Sedoheptulose 7-phosphate + D-Glyceraldehyde 3-phosphate <=> D-Ribose 5-phosphate + D-Xylulose 5-phosphate (R01641, EC 2.2.1.1). Catalysed by transketolase: H9Q80_03420, H9Q80_03425, H9Q80_05035, H9Q80_05040, H9Q80_07820, H9Q80_07825, H9Q80_10370, H9Q80_10375, H9Q80_11160, H9Q80_11165, H9Q80_11545, H9Q80_11550.
* D-Ribose 5-phosphate <=> 5-Phospho-alpha-D-ribose 1-diphosphate. ATP + D-Ribose 5-phosphate <=> AMP + 5-Phospho-alpha-D-ribose 1-diphosphate (R01049, EC 2.7.6.1). Catalysed by ribose-phosphate pyrophosphokinase: H9Q80_07160.
* D-Ribose 5-phosphate <=> D-Ribulose 5-phosphate (R01056, EC 5.3.1.6). Catalysed by ribose 5-phosphate isomerase B: rpiB (H9Q80_08205).
* D-Fructose 6-phosphate <=> D-Fructose 1,6-bisphosphate. Diphosphate + D-Fructose 6-phosphate <=> Orthophosphate + D-Fructose 1,6-bisphosphate (R00764, EC 2.7.1.90). Catalysed by diphosphate-dependent phosphofructokinase: H9Q80_13010.
* Indole <=> L-Tryptophan. L-Serine + Indole <=> L-Tryptophan + H2O (R00674, EC 4.2.1.20). Catalysed by tryptophan synthase alpha chain: H9Q80_00995; tryptophan synthase beta chain: trpB.
* meso-2,6-Diaminoheptanedioate <=> L-2-Amino-6-oxoheptanedioate. meso-2,6-Diaminoheptanedioate + NADP+ + H2O <=> L-2-Amino-6-oxoheptanedioate + Ammonia + NADPH + H+ (R02755, EC 1.4.1.16). Catalysed by diaminopimelate dehydrogenase: H9Q80_11875.
* Prephenate <=> 3-(4-Hydroxyphenyl)pyruvate. Prephenate + NAD+ <=> 3-(4-Hydroxyphenyl)pyruvate + CO2 + NADH + H+ (R01728, EC 1.3.1.12). Catalysed by prephenate dehydrogenase: H9Q80_03135.
* Isocitrate <=> 2-Oxoglutarate. Isocitrate + NAD+ <=> 2-Oxoglutarate + CO2 + NADH + H+ (R00709, EC 1.1.1.41). Catalysed by isocitrate dehydrogenase (NAD+): H9Q80_13780.
* (S)-Malate <=> Fumarate. (S)-Malate <=> Fumarate + H2O (R01082, EC 4.2.1.2). Catalysed by fumarate hydratase, class II: fumC (H9Q80_13285).
* D-Glucose 1-phosphate <=> alpha-D-Glucose 6-phosphate (R00959, EC 5.4.2.2). Catalysed by phosphoglucomutase: H9Q80_00680.
* beta-D-Glucose 6-phosphate <=> D-Glucono-1,5-lactone 6-phosphate. beta-D-Glucose 6-phosphate + NADP+ <=> D-Glucono-1,5-lactone 6-phosphate + NADPH + H+ (R02736, EC 1.1.1.363, 1.1.1.49). Catalysed by glucose-6-phosphate 1-dehydrogenase: zwf (H9Q80_09030).
* 6-Phospho-D-gluconate <=> D-Ribulose 5-phosphate. 6-Phospho-D-gluconate + NADP+ <=> D-Ribulose 5-phosphate + CO2 + NADPH + H+ (R01528, EC 1.1.1.44). Catalysed by 6-phosphogluconate dehydrogenase: gndA (H9Q80_09025).
* 6-Phospho-D-gluconate <=> D-Ribulose 5-phosphate. 6-Phospho-D-gluconate + NAD+ <=> D-Ribulose 5-phosphate + CO2 + NADH + H+ (R10221, EC 1.1.1.343). Catalysed by 6-phosphogluconate dehydrogenase: gndA.
* beta-D-Glucose 6-phosphate <=> D-Glucono-1,5-lactone 6-phosphate. beta-D-Glucose 6-phosphate + NAD+ <=> D-Glucono-1,5-lactone 6-phosphate + NADH + H+ (R10907, EC 1.1.1.363). Catalysed by glucose-6-phosphate 1-dehydrogenase: zwf.
* D-Glucose 1-phosphate <=> D-Glucose 6-phosphate (R08639, EC 5.4.2.2). Catalysed by phosphoglucomutase: H9Q80_00680.
* D-Glucose 6-phosphate <=> D-Glucose. ATP + D-Glucose <=> ADP + D-Glucose 6-phosphate (R00299, EC 2.7.1.2). Catalysed by glucokinase: H9Q80_15125.
* Starch <=> D-Glucose 1-phosphate. Starch + Orthophosphate <=> Amylose + D-Glucose 1-phosphate (R02111, EC 2.4.1.1). Catalysed by glycogen phosphorylase: H9Q80_00425, glgP (H9Q80_13335); 4-alpha-glucanotransferase: malQ (H9Q80_13340).
* Starch <=> Maltose + Dextrin. Starch <=> Dextrin + Maltose (R02112, EC 3.2.1.1). Catalysed by alpha-amylase: H9Q80_12040.
* Maltodextrin <=> Maltose. Maltodextrin + H2O <=> Maltose (R11262, EC 3.2.1.1). Catalysed by alpha-amylase: H9Q80_12040.
* L-Homoserine <=> O-Succinyl-L-homoserine. Succinyl-CoA + L-Homoserine <=> CoA + O-Succinyl-L-homoserine (R01777, EC 2.3.1.46). Catalysed by homoserine O-succinyltransferase/O-acetyltransferase: H9Q80_18010.
* L-Threonine <=> Glycine. L-Threonine <=> Glycine + Acetaldehyde (R00751, EC 4.1.2.48). Catalysed by threonine aldolase: H9Q80_17925.
* L-Threonine <=> 2-Oxobutanoate. L-Threonine <=> 2-Oxobutanoate + Ammonia (R00996, EC 4.3.1.19). Catalysed by threonine dehydratase: H9Q80_15365.
* Aminofructose 6-phosphate <=> Iminoerythrose 4-phosphate. Aminofructose 6-phosphate + D-Ribose 5-phosphate <=> Iminoerythrose 4-phosphate + Sedoheptulose 7-phosphate (R06590, EC 2.2.1.1). Catalysed by transketolase: H9Q80_03420, H9Q80_03425, H9Q80_05035, H9Q80_05040, H9Q80_07820, H9Q80_07825, H9Q80_10370, H9Q80_10375, H9Q80_11160, H9Q80_11165, H9Q80_11545, H9Q80_11550.
* AMP <=> ADP. ATP + AMP <=> 2 ADP (R00127, EC 2.7.4.3). Catalysed by adenylate kinase: H9Q80_03695, H9Q80_08740.
* IMP <=> 1-(5'-Phosphoribosyl)-5-formamido-4-imidazolecarboxamide. IMP + H2O <=> 1-(5'-Phosphoribosyl)-5-formamido-4-imidazolecarboxamide (R01127, EC 3.5.4.10). Catalysed by phosphoribosylaminoimidazolecarboxamide formyltransferase / IMP cyclohydrolase: purH (H9Q80_04695).
* IMP <=> Xanthosine 5'-phosphate. IMP + NAD+ + H2O <=> Xanthosine 5'-phosphate + NADH + H+ (R01130, EC 1.1.1.205). Catalysed by IMP dehydrogenase: H9Q80_01195.
* Xanthosine 5'-phosphate <=> Xanthine. Xanthosine 5'-phosphate + Diphosphate <=> Xanthine + 5-Phospho-alpha-D-ribose 1-diphosphate (R02142, EC 2.4.2.22, 2.4.2.8). Catalysed by hypoxanthine phosphoribosyltransferase: hpt (H9Q80_02000); xanthine phosphoribosyltransferase: H9Q80_17855.
* Xanthosine 5'-phosphate <=> Xanthosine. Xanthosine 5'-phosphate + H2O <=> Xanthosine + Orthophosphate (R02719, EC 3.1.3.5). Catalysed by 5'-nucleotidase: H9Q80_17525.
* Xanthosine <=> Xanthine. Xanthosine + Orthophosphate <=> Xanthine + alpha-D-Ribose 1-phosphate (R02297, EC 2.4.2.1). Catalysed by purine-nucleoside phosphorylase: deoD (H9Q80_11930).
* L-Asparagine <=> L-Aspartate. ATP + L-Aspartate + Ammonia <=> AMP + Diphosphate + L-Asparagine (R00483, EC 6.3.1.1). Catalysed by aspartate--ammonia ligase: H9Q80_14845.
* L-Asparagine <=> L-Aspartate. L-Asparagine + H2O <=> L-Aspartate + Ammonia (R00485, EC 3.5.1.1). Catalysed by L-asparaginase: H9Q80_13235.
* (S)-Lactate <=> Pyruvate. (S)-Lactate + NAD+ <=> Pyruvate + NADH + H+ (R00703, EC 1.1.1.27). Catalysed by L-lactate dehydrogenase: H9Q80_09410, H9Q80_10705, H9Q80_11960.
* 5-Phosphoribosylamine <=> 5-Phospho-alpha-D-ribose 1-diphosphate. 5-Phosphoribosylamine + Diphosphate + L-Glutamate <=> L-Glutamine + 5-Phospho-alpha-D-ribose 1-diphosphate + H2O (R01072, EC 2.4.2.14). Catalysed by amidophosphoribosyltransferase: H9Q80_11795.
* L-Leucine <=> 4-Methyl-2-oxopentanoate. L-Leucine + 2-Oxoglutarate <=> 4-Methyl-2-oxopentanoate + L-Glutamate (R01090, EC 2.6.1.42). Catalysed by branched-chain amino acid aminotransferase: H9Q80_14735.
* Butanoyl-CoA <=> Crotonoyl-CoA. Butanoyl-CoA + FAD <=> FADH2 + Crotonoyl-CoA (R01175, EC 1.3.8.1). Catalysed by butyryl-CoA dehydrogenase: H9Q80_17960.
* beta-D-Glucose <=> beta-D-Glucose 6-phosphate. ATP + beta-D-Glucose <=> ADP + beta-D-Glucose 6-phosphate (R01600, EC 2.7.1.2). Catalysed by glucokinase: H9Q80_15125.
* Apo-[acyl-carrier protein] <=> Acyl-carrier protein. CoA + Apo-[acyl-carrier protein] <=> Adenosine 3',5'-bisphosphate + Acyl-carrier protein (R01625, EC 2.7.8.7). Catalysed by holo-[acyl-carrier protein] synthase: acpS (H9Q80_13160).
* alpha-D-Glucose <=> alpha-D-Glucose 6-phosphate. ATP + alpha-D-Glucose <=> ADP + alpha-D-Glucose 6-phosphate (R01786, EC 2.7.1.2). Catalysed by glucokinase: H9Q80_15125.
* N-Acetylornithine <=> N-Acetyl-L-glutamate 5-semialdehyde. N-Acetylornithine + 2-Oxoglutarate <=> N-Acetyl-L-glutamate 5-semialdehyde + L-Glutamate (R02283, EC 2.6.1.11). Catalysed by acetylornithine/N-succinyldiaminopimelate aminotransferase: H9Q80_17870.
* (S)-3-Hydroxybutanoyl-CoA <=> Crotonoyl-CoA. (S)-3-Hydroxybutanoyl-CoA <=> Crotonoyl-CoA + H2O (R03026, EC 4.2.1.150). Catalysed by short-chain-enoyl-CoA hydratase: H9Q80_17940.
* (S)-2-Methylbutanoyl-CoA <=> 2-Methylbut-2-enoyl-CoA. (S)-2-Methylbutanoyl-CoA + Acceptor <=> 2-Methylbut-2-enoyl-CoA + Reduced acceptor (R03172, EC 1.3.8.1). Catalysed by butyryl-CoA dehydrogenase: H9Q80_17960.
* 5-Phosphoribosylamine <=> 5'-Phosphoribosylglycinamide. ATP + 5-Phosphoribosylamine + Glycine <=> ADP + Orthophosphate + 5'-Phosphoribosylglycinamide (R04144, EC 6.3.4.13). Catalysed by phosphoribosylamine---glycine ligase: purD (H9Q80_07710).
* 5'-Phosphoribosylglycinamide <=> 5'-Phosphoribosyl-N-formylglycinamide. 10-Formyltetrahydrofolate + 5'-Phosphoribosylglycinamide <=> Tetrahydrofolate + 5'-Phosphoribosyl-N-formylglycinamide (R04325, EC 2.1.2.2). Catalysed by phosphoribosylglycinamide formyltransferase 1: purN (H9Q80_04700).
* 5'-Phosphoribosyl-N-formylglycinamide <=> 2-(Formamido)-N1-(5'-phosphoribosyl)acetamidine. ATP + 5'-Phosphoribosyl-N-formylglycinamide + L-Glutamine + H2O <=> ADP + Orthophosphate + 2-(Formamido)-N1-(5'-phosphoribosyl)acetamidine + L-Glutamate (R04463, EC 6.3.5.3). Catalysed by phosphoribosylformylglycinamidine synthase: H9Q80_04715.
* 2-(Formamido)-N1-(5'-phosphoribosyl)acetamidine <=> Aminoimidazole ribotide. ATP + 2-(Formamido)-N1-(5'-phosphoribosyl)acetamidine <=> ADP + Orthophosphate + Aminoimidazole ribotide (R04208, EC 6.3.3.1). Catalysed by phosphoribosylformylglycinamidine cyclo-ligase: H9Q80_04705.
* 5-Carboxyamino-1-(5-phospho-D-ribosyl)imidazole <=> 1-(5-Phospho-D-ribosyl)-5-amino-4-imidazolecarboxylate (R07405, EC 5.4.99.18). Catalysed by 5-(carboxyamino)imidazole ribonucleotide mutase: purE (H9Q80_04720).
* 1-(5-Phospho-D-ribosyl)-5-amino-4-imidazolecarboxylate <=> 1-(5'-Phosphoribosyl)-5-amino-4-(N-succinocarboxamide)-imidazole. ATP + 1-(5-Phospho-D-ribosyl)-5-amino-4-imidazolecarboxylate + L-Aspartate <=> ADP + Orthophosphate + 1-(5'-Phosphoribosyl)-5-amino-4-(N-succinocarboxamide)-imidazole (R04591, EC 6.3.2.6). Catalysed by phosphoribosylaminoimidazole-succinocarboxamide synthase: H9Q80_17420, H9Q80_17425.
* 1-(5'-Phosphoribosyl)-5-amino-4-(N-succinocarboxamide)-imidazole <=> 1-(5'-Phosphoribosyl)-5-amino-4-imidazolecarboxamide. 1-(5'-Phosphoribosyl)-5-amino-4-(N-succinocarboxamide)-imidazole <=> Fumarate + 1-(5'-Phosphoribosyl)-5-amino-4-imidazolecarboxamide (R04559, EC 4.3.2.2). Catalysed by adenylosuccinate lyase: H9Q80_17430.
* 1-(5'-Phosphoribosyl)-5-amino-4-imidazolecarboxamide <=> 1-(5'-Phosphoribosyl)-5-formamido-4-imidazolecarboxamide. 10-Formyltetrahydrofolate + 1-(5'-Phosphoribosyl)-5-amino-4-imidazolecarboxamide <=> Tetrahydrofolate + 1-(5'-Phosphoribosyl)-5-formamido-4-imidazolecarboxamide (R04560, EC 2.1.2.3). Catalysed by phosphoribosylaminoimidazolecarboxamide formyltransferase / IMP cyclohydrolase: purH.
* Links Sinigrin and Sinigrin-6-phosphate. Sinigrin + Protein N(pi)-phospho-L-histidine <=> Sinigrin-6-phosphate + Protein histidine (R13791, EC 2.7.1.-). Catalysed by beta-glucoside PTS system EIICBA component: H9Q80_03040, H9Q80_04750, H9Q80_04955, H9Q80_05200, H9Q80_05250, H9Q80_10230, H9Q80_12765, H9Q80_12940, H9Q80_12990, H9Q80_15495.
* UDP-glucose <=> D-Glucose 1-phosphate. UTP + D-Glucose 1-phosphate <=> Diphosphate + UDP-glucose (R00289, EC 2.7.7.9). Catalysed by UTP--glucose-1-phosphate uridylyltransferase: galU (H9Q80_01770).
* D-Fructose <=> D-Fructose 6-phosphate. ATP + D-Fructose <=> ADP + D-Fructose 6-phosphate (R00760, EC 2.7.1.4). Catalysed by fructokinase: H9Q80_12355.
* Sucrose <=> D-Fructose. Sucrose + H2O <=> D-Fructose + D-Glucose (R00801, EC 3.2.1.20). Catalysed by alpha-glucosidase: H9Q80_00890, H9Q80_09560.
* Sinigrin-6-phosphate + H2O <=> Allyl isothiocyanate + Sulfate + D-Glucose 6-phosphate (R13792, EC 3.2.1.86). Catalysed by 6-phospho-beta-glucosidase: H9Q80_00630, H9Q80_00640, H9Q80_01225, H9Q80_01605, H9Q80_02930, H9Q80_03035, H9Q80_04600, H9Q80_04650, H9Q80_04745, H9Q80_05125, ascB (H9Q80_05195), H9Q80_05285, H9Q80_05290, H9Q80_05975, H9Q80_05990, H9Q80_06410, H9Q80_06890, H9Q80_07925, ascB (H9Q80_09540), ascB (H9Q80_10260), H9Q80_10955, ascB (H9Q80_12770), H9Q80_12800, H9Q80_12945, H9Q80_12995, H9Q80_15505, H9Q80_15510, H9Q80_16800.

Modules complete in this genome:
* Valine/isoleucine biosynthesis, pyruvate => valine / 2-oxobutanoate => isoleucine (M00019)
* Tryptophan biosynthesis, chorismate => tryptophan (M00023)
* Threonine biosynthesis, aspartate => homoserine => threonine (M00018)
* Leucine biosynthesis, 2-oxoisovalerate => 2-oxoisocaproate (M00432)
* dTDP-L-Rha biosynthesis, Glc-1P => dTDP-L-Rha (M00793)

Related pathways:
* Glycolysis / Gluconeogenesis; Citrate cycle (TCA cycle); Pentose phosphate pathway; Ascorbate and aldarate metabolism; Arginine biosynthesis; Purine metabolism; Alanine, aspartate and glutamate metabolism; Glycine, serine and threonine metabolism; Monobactam biosynthesis; Cysteine and methionine metabolism; Valine, leucine and isoleucine degradation; Valine, leucine and isoleucine biosynthesis; Lysine biosynthesis; Carbapenem biosynthesis; Histidine metabolism; Tryptophan metabolism; Phenylalanine, tyrosine and tryptophan biosynthesis; Phosphonate and phosphinate metabolism; Cyanoamino acid metabolism; Starch and sucrose metabolism; Streptomycin biosynthesis; Polyketide sugar unit biosynthesis; Acarbose and validamycin biosynthesis; Glycerophospholipid metabolism; Glyoxylate and dicarboxylate metabolism; Butanoate metabolism; Riboflavin metabolism; Pantothenate and CoA biosynthesis; Porphyrin metabolism; Terpenoid backbone biosynthesis
